A KEGG organism pathway
Organism: Escherichia coli O104:H4 2011C-3493 (EAEC) (Prokaryotes > Bacteria > Enterobacteria > Escherichia)
Genes are placed on KEGG's reference pathway by orthology. The organism may not use every step.

Reaction sequence 1
1. L-Glutamate => 4-Aminobutanoate. L-Glutamate <=> 4-Aminobutanoate + CO2 (R00261, EC 4.1.1.15). Catalysed by glutamate decarboxylase: O3K_01310, O3K_01315, O3K_13030.
2. 4-Aminobutanoate <=> Succinate semialdehyde. 4-Aminobutanoate + 2-Oxoglutarate <=> Succinate semialdehyde + L-Glutamate (R01648, EC 2.6.1.19). Catalysed by 4-aminobutyrate aminotransferase: O3K_13820; 4-aminobutyrate aminotransferase / (S)-3-amino-2-methylpropionate transaminase / 5-aminovalerate transaminase: O3K_06240.
3. Succinate semialdehyde => Succinate. Succinate semialdehyde + NAD+ + H2O <=> Succinate + NADH + H+ (R00713, EC 1.2.1.16, 1.2.1.24). Catalysed by succinate-semialdehyde dehydrogenase / glutarate-semialdehyde dehydrogenase: gabD (O3K_06245); succinate-semialdehyde dehydrogenase: O3K_12855. Alternatively: Succinate semialdehyde + NADP+ + H2O <=> Succinate + NADPH + H+ (R00714, EC 1.2.1.16, 1.2.1.79). Catalysed by succinate-semialdehyde dehydrogenase / glutarate-semialdehyde dehydrogenase: gabD; succinate-semialdehyde dehydrogenase: O3K_12855.

Further reactions
* Acetyl-CoA <=> Acetoacetyl-CoA. 2 Acetyl-CoA <=> CoA + Acetoacetyl-CoA (R00238, EC 2.3.1.9). Catalysed by acetyl-CoA C-acetyltransferase: O3K_05290.
* Acetoacetyl-CoA <=> Acetoacetate. Acetoacetyl-CoA + Acetate <=> Acetoacetate + Acetyl-CoA (R01359, EC 2.8.3.8). Catalysed by acetate CoA-transferase: O3K_11765.
* Succinate <=> Fumarate. Quinone + Succinate <=> Hydroquinone + Fumarate (R02164, EC 1.3.5.1). Catalysed by succinate dehydrogenase flavoprotein subunit: sdhA (O3K_18025); succinate dehydrogenase iron-sulfur subunit: sdhB (O3K_18020); succinate dehydrogenase cytochrome b subunit: sdhC (O3K_18035); succinate dehydrogenase membrane anchor subunit: sdhD (O3K_18030); succinate dehydrogenase flavoprotein subunit: O3K_22860; succinate dehydrogenase iron-sulfur subunit: O3K_22865; succinate dehydrogenase subunit C: O3K_22870; succinate dehydrogenase subunit D: O3K_22875.
* (R)-Malate <=> Pyruvate. (R)-Malate + NAD+ <=> Pyruvate + CO2 + NADH + H+ (R00215, EC 1.1.1.83). Catalysed by tartrate dehydrogenase/decarboxylase / D-malate dehydrogenase: O3K_10950.
* Pyruvate => Acetyl-CoA. Acetyl-CoA + Formate <=> CoA + Pyruvate (R00212, EC 2.3.1.54). Catalysed by formate C-acetyltransferase: O3K_03370, O3K_16835.
* Pyruvate => (S)-2-Acetolactate. (S)-2-Acetolactate + CO2 <=> 2 Pyruvate (R00226, EC 2.2.1.6). Catalysed by acetolactate synthase I/II/III large subunit: O3K_00170, O3K_21165, O3K_25025; acetolactate synthase I/III small subunit: O3K_00175, ilvH (O3K_21160); acetolactate synthase II small subunit: ilvM (O3K_25020).
* Pyruvate => Acetyl-CoA. 2 Reduced ferredoxin + Acetyl-CoA + CO2 + 2 H+ <=> 2 Oxidized ferredoxin + Pyruvate + CoA (R01196, EC 1.2.7.1). Catalysed by pyruvate-ferredoxin/flavodoxin oxidoreductase: O3K_13585.
* Butanal => Butanoyl-CoA. Butanal + CoA + NAD+ <=> Butanoyl-CoA + NADH + H+ (R01172, EC 1.2.1.10). Catalysed by acetaldehyde dehydrogenase / alcohol dehydrogenase: O3K_14440; acetaldehyde dehydrogenase: O3K_19720.
* Butanoyl-CoA <=> Butanoic acid. Butanoyl-CoA + Acetate <=> Butanoic acid + Acetyl-CoA (R01179, EC 2.8.3.8). Catalysed by acetate CoA-transferase: O3K_11765.
* Crotonoyl-CoA <=> (S)-3-Hydroxybutanoyl-CoA. (S)-3-Hydroxybutanoyl-CoA <=> Crotonoyl-CoA + H2O (R03026, EC 4.2.1.17). Catalysed by enoyl-CoA hydratase: O3K_13505; 3-hydroxyacyl-CoA dehydrogenase / enoyl-CoA hydratase / 3-hydroxybutyryl-CoA epimerase: fadJ (O3K_07790); 3-hydroxyacyl-CoA dehydrogenase / enoyl-CoA hydratase / 3-hydroxybutyryl-CoA epimerase / enoyl-CoA isomerase: fadB (O3K_24635).
* (S)-3-Hydroxybutanoyl-CoA <=> Acetoacetyl-CoA. (S)-3-Hydroxybutanoyl-CoA + NAD+ <=> Acetoacetyl-CoA + NADH + H+ (R01975, EC 1.1.1.35). Catalysed by 3-hydroxyacyl-CoA dehydrogenase / enoyl-CoA hydratase / 3-hydroxybutyryl-CoA epimerase: fadJ; 3-hydroxyacyl-CoA dehydrogenase / enoyl-CoA hydratase / 3-hydroxybutyryl-CoA epimerase / enoyl-CoA isomerase: fadB.
* (S)-3-Hydroxybutanoyl-CoA <=> Acetoacetyl-CoA. (S)-3-Hydroxybutanoyl-CoA + NADP+ <=> Acetoacetyl-CoA + NADPH + H+ (R01976, EC 1.1.1.157). Catalysed by 3-hydroxybutyryl-CoA dehydrogenase: O3K_13495.
* (S)-3-Hydroxybutanoyl-CoA <=> (R)-3-Hydroxybutanoyl-CoA (R03276, EC 5.1.2.3). Catalysed by 3-hydroxyacyl-CoA dehydrogenase / enoyl-CoA hydratase / 3-hydroxybutyryl-CoA epimerase: fadJ; 3-hydroxyacyl-CoA dehydrogenase / enoyl-CoA hydratase / 3-hydroxybutyryl-CoA epimerase / enoyl-CoA isomerase: fadB.
* 4-Hydroxybutanoic acid <=> Succinate semialdehyde. 4-Hydroxybutanoic acid + NAD+ <=> Succinate semialdehyde + NADH + H+ (R01644, EC 1.1.1.61). Catalysed by 4-hydroxybutyrate dehydrogenase / sulfolactaldehyde 3-reductase: O3K_24495.

Compounds on the reference map, across all species
Pyruvate; Acetyl-CoA; L-Glutamate; 2-Oxoglutarate; Succinate; Succinyl-CoA; Fumarate; Methanol; Butanoyl-CoA; Acetoacetate; Acetone; Succinate semialdehyde; Butanoic acid; Acetoacetyl-CoA; 4-Aminobutanoate; (S)-3-Hydroxy-3-methylglutaryl-CoA; (R)-Malate; Diacetyl; (R)-Acetoin; Crotonoyl-CoA; 4-Hydroxybutanoic acid; (R)-3-Hydroxybutanoate; (S)-3-Hydroxybutanoyl-CoA; Maleic acid; Butanal; (S)-Acetoin; Propan-2-ol; Vinylacetyl-CoA; Glutaconyl-1-CoA; Butanoylphosphate; 2-Hydroxyglutarate; (R,R)-Butane-2,3-diol; (S,S)-Butane-2,3-diol; 2-Hydroxyglutaryl-CoA; (R)-3-Hydroxybutanoyl-CoA; (R)-3-((R)-3-Hydroxybutanoyloxy)butanoate; (S)-2-Acetolactate; 1-Butanol; Poly-beta-hydroxybutyrate; 3-Butynoate; 3-Butyn-1-al; 3-Butyn-1-ol; 4-Hydroxybutyryl-CoA; Methyl acetate; meso-2,3-Butanediol; Propane; Butane

Name of this pathway: Butanoate metabolism - Escherichia coli O104:H4 2011C-3493 (EAEC)
KEGG pathway esl00650
Class: Metabolism > Carbohydrate metabolism

Modules complete in this genome
* GABA (gamma-Aminobutyrate) shunt (M00027)

Related pathways
* Glycolysis / Gluconeogenesis; Citrate cycle (TCA cycle); Alanine, aspartate and glutamate metabolism; Arginine and proline metabolism; Pyruvate metabolism; Vitamin B6 metabolism
